# Cardiolipin Biosynthesis CL(i-12:0/i-14:0/18:2(9Z,11Z)/21:0) (SMP0389996)

Organism: Homo sapiens
Category: Metabolite Pathway / Metabolic

## Description
Cardiolipin (CL) is an important component of the inner mitochondrial membrane where it constitutes about 20% of the total lipid composition. It is essential for the optimal function of numerous enzymes that are involved in mitochondrial energy metabolism (Wikipedia). Cardiolipin biosynthesis occurs mainly in the mitochondria, but there also exists an alternative synthesis route for CDP-diacylglycerol that takes place in the endoplasmic reticulum. This second route may supplement this pathway. All membrane-localized enzymes are coloured dark green in the image. First, dihydroxyacetone phosphate (or glycerone phosphate) from glycolysis is used by the cytosolic enzyme glycerol-3-phosphate dehydrogenase [NAD(+)] to synthesize sn-glycerol 3-phosphate. Second, the mitochondrial outer membrane enzyme glycerol-3-phosphate acyltransferase esterifies an acyl-group to the sn-1 position of sn-glycerol 3-phosphate to form 1-acyl-sn-glycerol 3-phosphate (lysophosphatidic acid or LPA). Third, the enzyme 1-acyl-sn-glycerol-3-phosphate acyltransferase converts LPA into phosphatidic acid (PA or 1,2-diacyl-sn-glycerol 3-phosphate) by esterifying an acyl-group to the sn-2 position of the glycerol backbone. PA is then transferred to the inner mitochondrial membrane to continue cardiolipin synthesis. Fourth, magnesium-dependent phosphatidate cytidylyltransferase catalyzes the conversion of PA into CDP-diacylglycerol. Fifth, CDP-diacylglycerol--glycerol-3-phosphate 3-phosphatidyltransferase synthesizes phosphatidylglycerophosphate (PGP). Sixth, phosphatidylglycerophosphatase and protein-tyrosine phosphatase dephosphorylates PGP to form phosphatidylglycerol (PG). Last, cardiolipin synthase catalyzes the synthesis of cardiolipin by transferring a phosphatidyl group from a second CDP-diacylglycerol to PG. It requires a divalent metal cation cofactor.

## Reactions among these elements
1. Dihydroxyacetone phosphate + NADH => Glycerol 3-phosphate + NAD; enzyme: Glycerol-3-phosphate dehydrogenase [NAD(+)], cytoplasmic (GPD1)
2. Isododecanoyl-CoA + Glycerol 3-phosphate => Coenzyme A + LysoPA(i-12:0/0:0); enzyme: Glycerol-3-phosphate acyltransferase (GPAM)
3. LysoPA(i-12:0/0:0) + Isotetradecanoyl-CoA => PA(i-12:0/i-14:0) + Coenzyme A; enzyme: 1-Acyl-sn-glycerol-3-phosphate acyltransferase epsilon (AGPAT5)
4. Cytidine triphosphate + PA(i-12:0/i-14:0) => Pyrophosphate + CDP-DG(i-12:0/i-14:0); enzyme: Phosphatidate cytidylyltransferase 2 (CDS2)
5. CDP-DG(i-12:0/i-14:0) + Glycerol 3-phosphate => PGP(i-12:0/i-14:0) + Cytidine monophosphate; enzyme: CDP-diacylglycerol--glycerol-3-phosphate 3-phosphatidyltransferase, mitochondrial (PGS1)

## Proteins
Glycerol-3-phosphate dehydrogenase [NAD(+)], cytoplasmic (GPD1, P21695); 1-Acyl-sn-glycerol-3-phosphate acyltransferase epsilon (AGPAT5, Q9NUQ2); Phosphatidate cytidylyltransferase 2 (CDS2, O95674); CDP-diacylglycerol--glycerol-3-phosphate 3-phosphatidyltransferase, mitochondrial (PGS1, Q32NB8); Phosphatidylglycerophosphatase and protein-tyrosine phosphatase 1 (PTPMT1, Q8WUK0); Cardiolipin synthase (CRLS1, Q9UJA2); Glycerol-3-phosphate acyltransferase

## Genes in the diagram
GPAM

## Metabolites
CDP-DG(i-12:0/i-14:0); Coenzyme A; Cytidine monophosphate; Cytidine triphosphate; Dihydroxyacetone phosphate; Glycerol 3-phosphate; Hydrogen Ion; Isododecanoyl-CoA; Isotetradecanoyl-CoA; LysoPA(i-12:0/0:0); NAD; NADH; PA(i-12:0/i-14:0); PG(16:0/16:0); PGP(i-12:0/i-14:0); Phosphate; Pyrophosphate; Water

## References
PMID 16678169, PMID 21173190, PMID 22409430, PMID 16460752, PMID 24549054, PMID 7772607, PMID 14702039, PMID 17974005